# Dioxin degradation - Mycobacterium tuberculosis Haarlem/NITR202
KEGG pathway mtuh00621
Organism: Mycobacterium tuberculosis Haarlem/NITR202 (Prokaryotes > Bacteria > Actinomycetota > Mycobacterium)
Derived from the reference map by orthology, which does not show that the pathway is active here.
Class: Metabolism > Xenobiotics biodegradation and metabolism

Reactions
  2-Hydroxy-2,4-pentadienoate => 4-Hydroxy-2-oxopentanoate. 2-Hydroxy-2,4-pentadienoate + H2O <=> 4-Hydroxy-2-oxopentanoate (R02601, EC 4.2.1.80). Catalysed by 2-keto-4-pentenoate hydratase: I917_24815.
  4-Hydroxy-2-oxopentanoate => Pyruvate + Acetaldehyde. Acetaldehyde + Pyruvate <=> 4-Hydroxy-2-oxopentanoate (R00750, EC 4.1.3.39). Catalysed by 4-hydroxy 2-oxovalerate aldolase: I917_24355, I917_24800.
  Acetaldehyde => Acetyl-CoA. Acetaldehyde + CoA + NAD+ <=> Acetyl-CoA + NADH + H+ (R00228, EC 1.2.1.10). Catalysed by acetaldehyde dehydrogenase: I917_24810.
